L-tryptophan biosynthesis in Betaproteobacteria bacterium
Subsystem of Betaproteobacteria_bacterium (AuReMe/HoloInteract), a genome-scale metabolic model of Betaproteobacteria bacterium. It holds 4 reactions and 4 genes.

1. anthranilate synthase component I
   chorismate + L-glutamine -> H+ + anthranilate + L-glutamate + pyruvate  (cytosol)
   Genes: IPN24_19090

2. aminodeoxychorismate/anthranilate synthase component II
   diphosphate + N-(5-phosphoribosyl)-anthranilate <-> anthranilate + 5-phospho-α-D-ribose 1-diphosphate  (cytosol)
   Genes: IPN24_19110

3. phosphoribosylanthranilate isomerase
   N-(5-phosphoribosyl)-anthranilate -> 1-(2-carboxyphenylamino)-1-deoxy-D-ribulose 5-phosphate  (cytosol)
   Genes: IPN24_13200

4. indole-3-glycerol phosphate synthase TrpC
   H+ + 1-(2-carboxyphenylamino)-1-deoxy-D-ribulose 5-phosphate -> (1S,2R)-1-C-(indol-3-yl)glycerol 3-phosphate + CO2 + H2O  (cytosol)
   Genes: IPN24_19135

Genes: IPN24_19090, IPN24_19135, IPN24_13200, IPN24_19110